One subsystem of SRR22360817_bin.20 (ParkinsonLab/Chicken_microbiome), a genome-scale metabolic model of an organism or community that the file does not name: 5 reactions and 1 gene.

- Glucose-1-phosphate <=> D-glucose-6-phosphate in the cytosol. alpha-D-Glucose 1-phosphate 1,6-phosphomutase (EC 5.4.2.2, 2.7.5.1), encoded by k141_203670_14640_16037. KEGG R08639; MetaNetX MNXR102548.
- Ribose 1-phosphate <=> ribose-5-phosphate in the cytosol. D-Ribose 1,5-phosphomutase (EC 5.4.2.2, 2.7.5.1), encoded by k141_203670_14640_16037. MetaNetX MNXR106810.
- alpha-D-Hexose 1-phosphate <=> alpha-D-Hexose 6-phosphate in the cytosol. alpha-D-Hexose 1-phosphate 1,6-phosphomutase (EC 5.4.2.2, 2.7.5.1), encoded by k141_203670_14640_16037. KEGG R03319; MetaNetX MNXR108091.
- Glucose-1-phosphate <=> beta-D-Glucose 6-phosphate in the cytosol. alpha-D-glucose 1,6-phosphomutase (EC 5.4.2.2, 2.7.5.1), encoded by k141_203670_14640_16037.
- Ribose 1-phosphate <=> alpha-D-Ribose 5-phosphate in the cytosol. D-Ribose 1,5-phosphomutase (EC 5.4.2.2, 2.7.5.1), encoded by k141_203670_14640_16037.

Subsystem: UDP-alpha-D-glucose biosynthesis I